A KEGG organism pathway
Organism: Limnohabitans sp. INBF002 (Prokaryotes > Bacteria > Betaproteobacteria > Limnohabitans)
Genes are placed on KEGG's reference pathway by orthology. The organism may not use every step.
Only part of this genome's gene assignments is listed here.

Reaction sequence 1 (genes listed for only part of it):
1. GTP => Formamidopyrimidine nucleoside triphosphate. GTP + H2O <=> Formamidopyrimidine nucleoside triphosphate (R00428, EC 3.5.4.16). Catalysed by GTP cyclohydrolase IA: folE (LINBF2_21620).
2. Formamidopyrimidine nucleoside triphosphate => 2,5-Diaminopyrimidine nucleoside triphosphate. Formamidopyrimidine nucleoside triphosphate + H2O <=> 2,5-Diaminopyrimidine nucleoside triphosphate + Formate (R05046, EC 3.5.4.16). Catalysed by GTP cyclohydrolase IA: folE.
3. 2,5-Diaminopyrimidine nucleoside triphosphate <=> 2,5-Diamino-6-(5'-triphosphoryl-3',4'-trihydroxy-2'-oxopentyl)-amino-4-oxopyrimidine (R05048, EC 3.5.4.16). Catalysed by GTP cyclohydrolase IA: folE.
4. 2,5-Diamino-6-(5'-triphosphoryl-3',4'-trihydroxy-2'-oxopentyl)-amino-4-oxopyrimidine => 7,8-Dihydroneopterin 3'-triphosphate. 7,8-Dihydroneopterin 3'-triphosphate + H2O <=> 2,5-Diamino-6-(5'-triphosphoryl-3',4'-trihydroxy-2'-oxopentyl)-amino-4-oxopyrimidine (R04639, EC 3.5.4.16). Catalysed by GTP cyclohydrolase IA: folE.
5. 7,8-Dihydroneopterin 3'-triphosphate => Dihydroneopterin phosphate. Reaction R04638.
6. Dihydroneopterin phosphate => 7,8-Dihydroneopterin. Reaction R04621.
- Alternative to steps 5-6: 7,8-Dihydroneopterin 3'-triphosphate => 7,8-Dihydroneopterin. 7,8-Dihydroneopterin 3'-triphosphate + 3 H2O <=> 7,8-Dihydroneopterin + 3 Orthophosphate (R04620, EC 3.1.3.1). Catalysed by alkaline phosphatase D: LINBF2_00280.
7. 7,8-Dihydroneopterin => 6-(Hydroxymethyl)-7,8-dihydropterin. 7,8-Dihydroneopterin <=> Glycolaldehyde + 6-(Hydroxymethyl)-7,8-dihydropterin (R03504, EC 4.1.2.25). Catalysed by 7,8-dihydroneopterin aldolase/epimerase/oxygenase: folB_1 (LINBF2_02860), folB_2 (LINBF2_02870).
8. 6-(Hydroxymethyl)-7,8-dihydropterin => 6-Hydroxymethyl-7,8-dihydropterin diphosphate. ATP + 6-(Hydroxymethyl)-7,8-dihydropterin <=> AMP + 6-Hydroxymethyl-7,8-dihydropterin diphosphate (R03503, EC 2.7.6.3). Catalysed by 2-amino-4-hydroxy-6-hydroxymethyldihydropteridine diphosphokinase: folK (LINBF2_18200).
9. From the product of step 7: 6-(Hydroxymethyl)-7,8-dihydropterin => Dihydropteroate. 6-(Hydroxymethyl)-7,8-dihydropterin + 4-Aminobenzoate <=> Dihydropteroate + H2O (R03066, EC 2.5.1.15). Catalysed by dihydropteroate synthase: folP (LINBF2_11020).
10. From the product of step 8: 6-Hydroxymethyl-7,8-dihydropterin diphosphate => Dihydropteroate. 6-Hydroxymethyl-7,8-dihydropterin diphosphate + 4-Aminobenzoate <=> Diphosphate + Dihydropteroate (R03067, EC 2.5.1.15). Catalysed by dihydropteroate synthase: folP.
11. Dihydropteroate => Dihydrofolate. ATP + Dihydropteroate + L-Glutamate <=> ADP + Orthophosphate + Dihydrofolate (R02237, EC 6.3.2.12, 6.3.2.17). Catalysed by dihydrofolate synthase / folylpolyglutamate synthase: folC (LINBF2_06880).
12. Dihydrofolate <=> Tetrahydrofolate. Tetrahydrofolate + NAD+ <=> Dihydrofolate + NADH + H+ (R00936, EC 1.5.1.3). Catalysed by dihydrofolate reductase: folA (LINBF2_17100). Alternatively: Tetrahydrofolate + NADP+ <=> Dihydrofolate + NADPH + H+ (R00939, EC 1.5.1.3). Catalysed by dihydrofolate reductase: folA.

Reaction sequence 2 (genes listed for only part of it):
1. GTP => Formamidopyrimidine nucleoside triphosphate. Reaction R00428 (folE), as in step 1 of reaction sequence 1.
2. Formamidopyrimidine nucleoside triphosphate => 2,5-Diaminopyrimidine nucleoside triphosphate. Reaction R05046 (folE), as in step 2 of reaction sequence 1.
3. 2,5-Diaminopyrimidine nucleoside triphosphate => 2,5-Diamino-6-(5'-triphosphoryl-3',4'-trihydroxy-2'-oxopentyl)-amino-4-oxopyrimidine. Reaction R05048 (folE), as in step 3 of reaction sequence 1.
4. 2,5-Diamino-6-(5'-triphosphoryl-3',4'-trihydroxy-2'-oxopentyl)-amino-4-oxopyrimidine => 7,8-Dihydroneopterin 3'-triphosphate. Reaction R04639 (folE), as in step 4 of reaction sequence 1.
5. 7,8-Dihydroneopterin 3'-triphosphate => 6-Carboxy-5,6,7,8-tetrahydropterin. Reaction R09959.
6. 6-Carboxy-5,6,7,8-tetrahydropterin => 7-Carboxy-7-carbaguanine. 6-Carboxy-5,6,7,8-tetrahydropterin <=> 7-Carboxy-7-carbaguanine + Ammonia (R10002, EC 4.3.99.3). Catalysed by 7-carboxy-7-deazaguanine synthase: queE (LINBF2_17400).
7. 7-Carboxy-7-carbaguanine => 7-Cyano-7-carbaguanine. 2 ATP + Ammonia + 7-Carboxy-7-carbaguanine <=> 2 AMP + 2 Diphosphate + 7-Cyano-7-carbaguanine (R09978, EC 6.3.4.20). Catalysed by 7-cyano-7-deazaguanine synthase: queC (LINBF2_03170).
8. 7-Cyano-7-carbaguanine => 7-Aminomethyl-7-carbaguanine. 7-Aminomethyl-7-carbaguanine + 2 NADP+ <=> 7-Cyano-7-carbaguanine + 2 NADPH + 2 H+ (R07605, EC 1.7.1.13). Catalysed by 7-cyano-7-deazaguanine reductase: queF (LINBF2_20470).

Reaction sequence 3 (genes listed for only part of it):
1. GTP => (8S)-3',8-Cyclo-7,8-dihydroguanosine 5'-triphosphate. GTP + S-Adenosyl-L-methionine + Reduced acceptor <=> (8S)-3',8-Cyclo-7,8-dihydroguanosine 5'-triphosphate + 5'-Deoxyadenosine + L-Methionine + Acceptor (R09394, EC 4.1.99.22). Catalysed by GTP 3',8-cyclase: moaA (LINBF2_14090).
2. (8S)-3',8-Cyclo-7,8-dihydroguanosine 5'-triphosphate => Precursor Z. (8S)-3',8-Cyclo-7,8-dihydroguanosine 5'-triphosphate + H2O <=> Precursor Z + Diphosphate (R11372, EC 4.6.1.17). Catalysed by cyclic pyranopterin monophosphate synthase: moaC (LINBF2_25040).
3. Precursor Z => Molybdopterin. Precursor Z + 2 Thiocarboxy-[sulfur-carrier protein] <=> Molybdopterin + 2 Sulfur-carrier protein (R09395, EC 2.8.1.12). Catalysed by molybdopterin synthase catalytic subunit: moaE (LINBF2_09560).
4. Molybdopterin => Adenylated molybdopterin. ATP + Molybdopterin <=> Diphosphate + Adenylated molybdopterin (R09726, EC 2.7.7.75). Catalysed by molybdopterin adenylyltransferase: mogA (LINBF2_07590).
5. Adenylated molybdopterin => Molybdoenzyme molybdenum cofactor. Reaction R09735.

Further reactions:
- GTP => 2,5-Diamino-6-(5-phospho-D-ribosylamino)pyrimidin-4(3H)-one. GTP + 4 H2O <=> Formate + 2,5-Diamino-6-(5-phospho-D-ribosylamino)pyrimidin-4(3H)-one + 2 Orthophosphate (R00425, EC 3.5.4.25). Catalysed by 3,4-dihydroxy 2-butanone 4-phosphate synthase / GTP cyclohydrolase II: ribBA (LINBF2_16890).
- 7,8-Dihydroneopterin => 7,8-Dihydroxanthopterin. 7,8-Dihydroneopterin + Oxygen <=> 7,8-Dihydroxanthopterin + Formate + Glycolaldehyde (R11037, EC 1.13.11.81). Catalysed by 7,8-dihydroneopterin aldolase/epimerase/oxygenase: folB_1, folB_2.
- 7,8-Dihydroneopterin <=> 7,8-Dihydromonapterin (R11073, EC 5.1.99.8). Catalysed by 7,8-dihydroneopterin aldolase/epimerase/oxygenase: folB_1, folB_2.
- Dihydrofolate <=> Folate. Dihydrofolate + NAD+ <=> Folate + NADH + H+ (R02235, EC 1.5.1.3). Catalysed by dihydrofolate reductase: folA.
- Folate => Tetrahydrofolate. Tetrahydrofolate + 2 NAD+ <=> Folate + 2 NADH + 2 H+ (R00937, EC 1.5.1.3). Catalysed by dihydrofolate reductase: folA.
- Tetrahydrofolate <=> THF-L-glutamate. ATP + Tetrahydrofolate + L-Glutamate <=> ADP + Orthophosphate + THF-L-glutamate (R00942, EC 6.3.2.17). Catalysed by dihydrofolate synthase / folylpolyglutamate synthase: folC.
- Folate => Tetrahydrofolate. Tetrahydrofolate + 2 NADP+ <=> Folate + 2 NADPH + 2 H+ (R00940, EC 1.5.1.3). Catalysed by dihydrofolate reductase: folA.
- Dihydrofolate <=> Folate. Dihydrofolate + NADP+ <=> Folate + NADPH + H+ (R02236, EC 1.5.1.3). Catalysed by dihydrofolate reductase: folA.
- 7,8-Dihydrobiopterin => Tetrahydrobiopterin. Tetrahydrobiopterin + NADP+ <=> 7,8-Dihydrobiopterin + NADPH + H+ (R11765, EC 1.5.1.3). Catalysed by dihydrofolate reductase: folA.
- Molybdoenzyme molybdenum cofactor => Guanylyl molybdenum cofactor. Molybdoenzyme molybdenum cofactor + GTP <=> Guanylyl molybdenum cofactor + Diphosphate (R11581, EC 2.7.7.77). Catalysed by molybdenum cofactor guanylyltransferase: mobA (LINBF2_14100).
- THF-polyglutamate <=> THF-polyglutamate. ATP + THF-polyglutamate(n) + L-Glutamate <=> ADP + Orthophosphate + THF-polyglutamate(n+1) (R04241, EC 6.3.2.17). Catalysed by dihydrofolate synthase / folylpolyglutamate synthase: folC.

Name of this pathway: Folate biosynthesis - Limnohabitans sp. INBF002
KEGG pathway limi00790
Class: Metabolism > Metabolism of cofactors and vitamins

Modules complete in this genome:
- Tetrahydrofolate biosynthesis, GTP => THF (M00126)
- PreQ1 biosynthesis, GTP => 7-Aminomethyl-7-deazaguanine (M00988)
